One subsystem of 657316.3 (emmamglass/Bacterial_Pathogens_GENRE_Database), a genome-scale metabolic model of Megamonas hypermegale ART12/1: 26 reactions and 31 genes.
The model file names no subsystems; reactions are grouped by the subsystem or pathway that their identifiers have in BiGG, VMH, KEGG or MetaCyc, so a group may be only a fragment of its pathway.
The model names genes by KEGG entries, such as fia:NA23_01565. These are probably homologs, not this organism's own genes.

1. L-Cystine L-Cysteine-Lyase (Deaminating), EC 4.4.1.1, 4.4.1.8
   L-Cystine + H2O ⇌ Thiocysteine + NH3 + Pyruvate  (cytosol)
   Genes: fia:NA23_01565 or mhg:MHY_04050 or mfun:GXM21_11840

2. Beta-cystathionase, EC 4.4.1.8
   (2R)-2-azaniumyl-4-{[(2R)-2-azaniumyl-2-carboxylatoethyl]sulfanyl}butanoate + H2O → NH3 + Pyruvate + Homocysteine  (cytosol)
   Genes: fia:NA23_01565 or mhg:MHY_04050 or mfun:GXM21_11840

3. 5-Methyltetrahydrofolate:L-homocysteine S-methyltransferase, EC 2.1.1.13
   Homocysteine + 5-Methyltetrahydrofolate ⇌ L-Methionine + Tetrahydrofolate  (cytosol)
   Genes: eel:EUBELI_01383 or mhg:MHY_05560 or daa:AKL17_2636

4. Methionine Adenosyltransferase, EC 2.5.1.6
   H2O + ATP + L-Methionine → Phosphate + PPi + S-Adenosyl-L-methionine + H+  (cytosol)
   Genes: mhg:MHY_12350

5. DNA (cytosine-5-)-methyltransferase, EC 2.1.1.37
   DNA cytosine + S-Adenosyl-L-methionine ⇌ DNA 5-methylcytosine + S-Adenosyl-homocysteine + H+  (cytosol)
   Genes: plh:VT85_23895

6. ADENOSYLHOMOCYSTEINASE-RXN, EC 3.3.1.1
   H2O + S-Adenosyl-homocysteine ⇌ Adenosine + Homocysteine  (cytosol)
   Genes: mhg:MHY_23100

7. Adenosylmethionine Decarboxylase, EC 4.1.1.50
   S-Adenosyl-L-methionine + H+ → S-Adenosylmethioninamine + CO2  (cytosol)
   Genes: mfun:GXM21_03700 or mfun:GXM21_01725

8. Putrescine Aminopropyltransferase, EC 2.5.1.16
   Putrescine + S-Adenosylmethioninamine ⇌ Spermidine + H+ + 5-Methylthioadenosine  (cytosol)
   Genes: mhg:MHY_16150

9. S-Adenosylmethioninamine:Spermidine 3-Aminopropyltransferase, EC 2.5.1.16, 2.5.1.22
   Spermine + H+ + 5-Methylthioadenosine ⇌ Spermidine + S-Adenosylmethioninamine  (cytosol)
   Genes: mhg:MHY_16150

10. L-Methionine methanethiol-lyase (deaminating), EC 4.4.1.11
   H2O + L-Methionine → MTTL + NH3 + 2-Oxobutyrate  (cytosol)
   Genes: cbi:CLJ_B0032

11. 2-keto-4-methylthiobutyrate transamination, EC 2.6.1.5, 2.6.1.57
   4-methylthio 2-oxobutyrate + L-Glutamate ⇌ 2-Oxoglutarate + L-Methionine  (cytosol)
   Genes: mdv:C5Q96_00430 or mhg:MHY_07170

12. L-Cysteate:2-oxoglutarate aminotransferase, EC 2.6.1.1
   L-Cysteate + 2-Oxoglutarate ⇌ 3-Sulfopyruvate + L-Glutamate  (cytosol)
   Genes: mfun:GXM21_09470

13. 3-Sulfino-L-Alanine:2-Oxoglutarate Aminotransferase, EC 2.6.1.1
   3-Sulfinoalanine + 2-Oxoglutarate ⇌ 3-Sulfinopyruvate + L-Glutamate  (cytosol)
   Genes: mfun:GXM21_09470

14. CGT, EC 2.6.1.1, 2.6.1.3
   Mercaptopyruvate + L-Glutamate ⇌ 2-Oxoglutarate + L-Cysteine  (cytosol)
   Genes: mfun:GXM21_09470

15. L-Cysteine Hydrogen-Sulfide-Lyase (Deaminating; Pyruvate-Forming), EC 4.1.99.1, 4.4.1.1, 4.4.1.28
   H2O + L-Cysteine → NH3 + Pyruvate + H+ + H2S  (cytosol)
   Genes: fia:NA23_01565 or mhg:MHY_04050 or mfe:Mefer_1194 or mfun:GXM21_11840

16. O-Acetyl-L-Homoserine:Hydrogen Sulfide S-(3-Amino-3-Carboxypropyl)Transferase, EC 2.5.1.49, 4.2.99.10
   H2S + O-Acetyl-L-homoserine → Acetate + Homocysteine  (cytosol)
   Genes: mhg:MHY_18160 or mfun:GXM21_08545

17. Cysteine Synthase, EC 2.5.1.47, 2.5.1.65
   H2S + O-Acetyl-L-serine → Acetate + L-Cysteine  (cytosol)
   Genes: mhg:MHY_18150

18. (R)-2-hydroxyacid:NAD+ oxidoreductase, EC 1.1.1.272, 1.1.1.337
   (2R)-3-Sulfolactate + NAD ⇌ NADH + H+ + 3-Sulfopyruvate  (cytosol)
   Genes: mhg:MHY_19490

19. S-Methyl-5'-Thioadenosine:Phosphate S-Methyl-5-Thio-Alpha-D-Ribosyl-Transferase, EC 2.4.2.28
   methylthioribose-1-phosphate + Adenine → 5-Methylthioadenosine + Phosphate  (cytosol)
   Genes: mhg:MHY_27640

20. Serine Acetyltransferase, EC 2.3.1.30
   Acetyl-CoA + L-Serine ⇌ CoA + O-Acetyl-L-serine  (cytosol)
   Genes: mhg:MHY_25030

21. 3-Mercaptolactate:NAD+ oxidoreductase, EC 1.1.1.27
   3-Mercaptolactate + NAD ⇌ NADH + H+ + Mercaptopyruvate  (cytosol)
   Genes: mhg:MHY_00870 or mhg:MHY_21420 or mfun:GXM21_10970

22. L-Serine hydro-lyase (deaminating), EC 4.3.1.17
   L-Serine ⇌ Dehydroalanine + H2O  (cytosol)
   Genes: mhg:MHY_01090 or mfun:GXM21_10725

23. 5-Methylthio-5-deoxy-D-ribose-1-phosphate ketol-isomerase, EC 5.3.1.23
   methylthioribose-1-phosphate ⇌ methylthioribulose-1-phosphate  (cytosol)
   Genes: aae:aq_2114

24. 1,2-Dihydroxy-5-(Methylthio)Pent-1-En-3-One:Oxygen Oxidoreductase, EC 1.13.11.54
   1,2-dihydroxy-3-keto-5-methylthiopentene + O2 → Formate + 2 H+ + 4-methylthio 2-oxobutyrate  (cytosol)
   Genes: mfun:GXM21_10990

25. Homoserine O-Succinyltransferase, EC 2.3.1.46
   Succinyl-CoA + L-Homoserine → CoA + O-Succinyl-L-homoserine  (cytosol)
   Genes: mhg:MHY_06290

26. Acetyl-CoA:L-homoserine O-acetyltransferase, EC 2.3.1.31
   Acetyl-CoA + L-Homoserine → CoA + O-Acetyl-L-homoserine  (cytosol)
   Genes: mhg:MHY_06290

Genes: eel:EUBELI_01383, mhg:MHY_05560, daa:AKL17_2636, mhg:MHY_12350, mhg:MHY_18160, mfun:GXM21_08545, mhg:MHY_23100, fia:NA23_01565, mhg:MHY_04050, mfe:Mefer_1194, mfun:GXM21_11840, plh:VT85_23895, mhg:MHY_27640, mfun:GXM21_03700, mfun:GXM21_01725, cbi:CLJ_B0032, mdv:C5Q96_00430, mhg:MHY_07170, mfun:GXM21_09470, mhg:MHY_25030, mhg:MHY_00870, mhg:MHY_21420, mfun:GXM21_10970, mhg:MHY_16150, mhg:MHY_01090, mfun:GXM21_10725, aae:aq_2114, mhg:MHY_18150, mhg:MHY_19490, mfun:GXM21_10990, mhg:MHY_06290

Subsystem: Cysteine and methionine metabolism